One subsystem of GCA_023347275.1 (dienerlab/2026_strain_course), a genome-scale metabolic model of an organism or community that the file does not name: 6 reactions and 1 gene.

1. alanine racemase, EC 5.1.1.10, 5.1.1.1
   L-Alanine ⇌ D-Alanine  (cytosol)
   Genes: CP094468_1_2288

2. glutamine racemase, EC 5.1.1.10, 5.1.1.1
   L-Glutamine ⇌ D-Glutamine  (cytosol)
   Genes: CP094468_1_2288

3. serine racemase, EC 5.1.1.10, 5.1.1.1
   L-Serine ⇌ D-Serine  (cytosol)
   Genes: CP094468_1_2288

4. ornithine racemase, EC 5.1.1.10, 5.1.1.1
   Ornithine ⇌ D-Ornithine  (cytosol)
   Genes: CP094468_1_2288

5. 2-Amino-3-mercaptopropionic acid racemase, EC 5.1.1.10, 5.1.1.1
   L-Cysteine ⇌ D-Cysteine  (cytosol)
   Genes: CP094468_1_2288

6. amino-acid racemase, EC 5.1.1.10, 5.1.1.1
   L-Amino acid ⇌ D-Amino acid  (cytosol)
   Genes: CP094468_1_2288

Subsystem: L-alanine degradation I